L_lactis_NZ9000 (DriesClose/Validation-PaRMMoSaHN), a genome-scale metabolic model of an organism or community that the file does not name: subsystems with one or two reactions (part 2 of 4)

4-hydroxybenzoate biosynthesis I (eukaryotes)
- 2-Oxoglutarate + L-Tryptophan <=> L-Glutamate + Indolepyruvate in the cytosol. L-Tryptophan:2-oxoglutarate aminotransferase (EC 2.6.1.1, 2.6.1.57, 2.6.1.27), encoded by KDHFCO_00365 or KDHFCO_00920 or KDHFCO_10455.
- 2-Oxoglutarate + 5-Hydroxy-L-tryptophan <=> L-Glutamate + 5-Hydroxyindolepyruvate in the cytosol. 5-Hydroxy-L-tryptophan:2-oxoglutarate aminotransferase (EC 2.6.1.1, 2.6.1.57, 2.6.1.27), encoded by KDHFCO_00365 or KDHFCO_00920 or KDHFCO_10455.

4-hydroxyphenylpyruvate biosynthesis
- 2-Oxoglutarate + L-Tryptophan <=> L-Glutamate + Indolepyruvate in the cytosol. L-Tryptophan:2-oxoglutarate aminotransferase (EC 2.6.1.1, 2.6.1.57, 2.6.1.27), encoded by KDHFCO_00365 or KDHFCO_00920 or KDHFCO_10455.
- 2-Oxoglutarate + 5-Hydroxy-L-tryptophan <=> L-Glutamate + 5-Hydroxyindolepyruvate in the cytosol. 5-Hydroxy-L-tryptophan:2-oxoglutarate aminotransferase (EC 2.6.1.1, 2.6.1.57, 2.6.1.27), encoded by KDHFCO_00365 or KDHFCO_00920 or KDHFCO_10455.

L-tyrosine degradation IV (to 4-methylphenol)
- 2-Oxoglutarate + L-Tryptophan <=> L-Glutamate + Indolepyruvate in the cytosol. L-Tryptophan:2-oxoglutarate aminotransferase (EC 2.6.1.1, 2.6.1.57, 2.6.1.27), encoded by KDHFCO_00365 or KDHFCO_00920 or KDHFCO_10455.
- 2-Oxoglutarate + 5-Hydroxy-L-tryptophan <=> L-Glutamate + 5-Hydroxyindolepyruvate in the cytosol. 5-Hydroxy-L-tryptophan:2-oxoglutarate aminotransferase (EC 2.6.1.1, 2.6.1.57, 2.6.1.27), encoded by KDHFCO_00365 or KDHFCO_00920 or KDHFCO_10455.

atromentin biosynthesis
- 2-Oxoglutarate + L-Tryptophan <=> L-Glutamate + Indolepyruvate in the cytosol. L-Tryptophan:2-oxoglutarate aminotransferase (EC 2.6.1.1, 2.6.1.57, 2.6.1.27), encoded by KDHFCO_00365 or KDHFCO_00920 or KDHFCO_10455.
- 2-Oxoglutarate + 5-Hydroxy-L-tryptophan <=> L-Glutamate + 5-Hydroxyindolepyruvate in the cytosol. 5-Hydroxy-L-tryptophan:2-oxoglutarate aminotransferase (EC 2.6.1.1, 2.6.1.57, 2.6.1.27), encoded by KDHFCO_00365 or KDHFCO_00920 or KDHFCO_10455.

L-tyrosine degradation V (Stickland reaction)
- 2-Oxoglutarate + L-Tryptophan <=> L-Glutamate + Indolepyruvate in the cytosol. L-Tryptophan:2-oxoglutarate aminotransferase (EC 2.6.1.1, 2.6.1.57, 2.6.1.27), encoded by KDHFCO_00365 or KDHFCO_00920 or KDHFCO_10455.
- 2-Oxoglutarate + 5-Hydroxy-L-tryptophan <=> L-Glutamate + 5-Hydroxyindolepyruvate in the cytosol. 5-Hydroxy-L-tryptophan:2-oxoglutarate aminotransferase (EC 2.6.1.1, 2.6.1.57, 2.6.1.27), encoded by KDHFCO_00365 or KDHFCO_00920 or KDHFCO_10455.

L-tryptophan degradation IV (via indole-3-lactate)
- 2-Oxoglutarate + L-Tryptophan <=> L-Glutamate + Indolepyruvate in the cytosol. L-Tryptophan:2-oxoglutarate aminotransferase (EC 2.6.1.1, 2.6.1.57, 2.6.1.27), encoded by KDHFCO_00365 or KDHFCO_00920 or KDHFCO_10455.
- 2-Oxoglutarate + 5-Hydroxy-L-tryptophan <=> L-Glutamate + 5-Hydroxyindolepyruvate in the cytosol. 5-Hydroxy-L-tryptophan:2-oxoglutarate aminotransferase (EC 2.6.1.1, 2.6.1.57, 2.6.1.27), encoded by KDHFCO_00365 or KDHFCO_00920 or KDHFCO_10455.

L-tyrosine degradation I
- 2-Oxoglutarate + L-Tryptophan <=> L-Glutamate + Indolepyruvate in the cytosol. L-Tryptophan:2-oxoglutarate aminotransferase (EC 2.6.1.1, 2.6.1.57, 2.6.1.27), encoded by KDHFCO_00365 or KDHFCO_00920 or KDHFCO_10455.
- 2-Oxoglutarate + 5-Hydroxy-L-tryptophan <=> L-Glutamate + 5-Hydroxyindolepyruvate in the cytosol. 5-Hydroxy-L-tryptophan:2-oxoglutarate aminotransferase (EC 2.6.1.1, 2.6.1.57, 2.6.1.27), encoded by KDHFCO_00365 or KDHFCO_00920 or KDHFCO_10455.

PWY-8017-2
- 2-Oxoglutarate + L-Tryptophan <=> L-Glutamate + Indolepyruvate in the cytosol. L-Tryptophan:2-oxoglutarate aminotransferase (EC 2.6.1.1, 2.6.1.57, 2.6.1.27), encoded by KDHFCO_00365 or KDHFCO_00920 or KDHFCO_10455.
- 2-Oxoglutarate + 5-Hydroxy-L-tryptophan <=> L-Glutamate + 5-Hydroxyindolepyruvate in the cytosol. 5-Hydroxy-L-tryptophan:2-oxoglutarate aminotransferase (EC 2.6.1.1, 2.6.1.57, 2.6.1.27), encoded by KDHFCO_00365 or KDHFCO_00920 or KDHFCO_10455.

pyruvate fermentation to lactate
- NAD + L-Lactate <=> H+ + Pyruvate + NADH in the cytosol. (S)-Lactate:NAD+ oxidoreductase (EC 1.1.1.27), encoded by KDHFCO_02065 or KDHFCO_02475 or KDHFCO_05870 or KDHFCO_07460.
- NAD + 3-Mercaptolactate <=> H+ + NADH + Mercaptopyruvate in the cytosol. 3-Mercaptolactate:NAD+ oxidoreductase (EC 1.1.1.27), encoded by KDHFCO_02065 or KDHFCO_02475 or KDHFCO_05870 or KDHFCO_07460.

vancomycin resistance I
- NAD + D-Lactate <=> H+ + Pyruvate + NADH in the cytosol. (R)-Lactate:NAD+ oxidoreductase (EC 1.1.1.28), no gene assigned.

PWY-8274
- NAD + D-Lactate <=> H+ + Pyruvate + NADH in the cytosol. (R)-Lactate:NAD+ oxidoreductase (EC 1.1.1.28), no gene assigned.

1,2-dichloroethane degradation
- H2O + NADP + Acetaldehyde => 2 H+ + NADPH + Acetate in the cytosol. Acetaldehyde:NADP+ oxidoreductase (EC 1.2.1.4), no gene assigned.
- H2O + NADP + 6-Oxohexanoate <=> 2 H+ + NADPH + Adipate in the cytosol. 6-Oxohexanoate:NADP oxidoreductase (EC 1.2.1.4), no gene assigned.

jadomycin biosynthesis
- ATP + Acetyl-CoA + H2CO3 => Phosphate + H+ + ADP + Malonyl-CoA in the cytosol. Acetyl-CoA:carbon-dioxide ligase (ADP-forming) (EC 6.4.1.2), encoded by KDHFCO_09220 and KDHFCO_09225.

mannitol degradation I
- NAD + D-mannitol-1-phosphate <=> H+ + NADH + D-fructose-6-phosphate in the cytosol. D-Mannitol-1-phosphate:NAD+ 5-oxidoreductase (EC 1.1.1.17), encoded by KDHFCO_00155.
- NAD + D-mannitol-1-phosphate <=> H+ + NADH + 6-O-phosphonato-beta-D-fructofuranose in the cytosol. D-Mannitol-1-phosphate:NAD+ 5-oxidoreductase (EC 1.1.1.17), encoded by KDHFCO_00155.

fructose 2,6-bisphosphate biosynthesis
- H2O + D-Fructose 2,6-bisphosphate => Phosphate + 2 H+ + D-fructose-6-phosphate in the cytosol. beta-D-fructose-2,6-bisphosphate 2-phosphohydrolase (EC 3.1.3.46), encoded by KDHFCO_09945.
- H2O + D-Fructose 2,6-bisphosphate => Phosphate + 2 H+ + 6-O-phosphonato-beta-D-fructofuranose in the cytosol. D-Fructose-2,6-bisphosphate 2-phosphohydrolase (EC 3.1.3.46), encoded by KDHFCO_09945.

chitin degradation I (archaea)
- H2O + D-Glucosamine phosphate => NH3 + D-fructose-6-phosphate in the cytosol. D-glucosamine-6-phosphate aminohydrolase (ketol isomerizing) (EC 3.5.99.6, 5.3.1.10), encoded by KDHFCO_04860.
- H2O + D-Glucosamine phosphate => NH3 + 6-O-phosphonato-beta-D-fructofuranose in the cytosol. D-glucosamine-6-phosphate aminohydrolase (ketol isomerizing) (EC 3.5.99.6, 5.3.1.10), encoded by KDHFCO_04860.

D-mannose degradation I
- D-mannose-6-phosphate <=> D-fructose-6-phosphate in the cytosol. D-mannose-6-phosphate aldose-ketose-isomerase (EC 5.3.1.8), encoded by KDHFCO_09275.
- D-mannose-6-phosphate <=> 6-O-phosphonato-beta-D-fructofuranose in the cytosol. D-mannose-6-phosphate aldose-ketose-isomerase (EC 5.3.1.8), encoded by KDHFCO_09275.

mannitol biosynthesis
- D-mannose-6-phosphate <=> D-fructose-6-phosphate in the cytosol. D-mannose-6-phosphate aldose-ketose-isomerase (EC 5.3.1.8), encoded by KDHFCO_09275.
- D-mannose-6-phosphate <=> 6-O-phosphonato-beta-D-fructofuranose in the cytosol. D-mannose-6-phosphate aldose-ketose-isomerase (EC 5.3.1.8), encoded by KDHFCO_09275.

beta-(1,4)-mannan degradation
- D-mannose-6-phosphate <=> D-fructose-6-phosphate in the cytosol. D-mannose-6-phosphate aldose-ketose-isomerase (EC 5.3.1.8), encoded by KDHFCO_09275.
- D-mannose-6-phosphate <=> 6-O-phosphonato-beta-D-fructofuranose in the cytosol. D-mannose-6-phosphate aldose-ketose-isomerase (EC 5.3.1.8), encoded by KDHFCO_09275.

beta-1,4-D-mannosyl-N-acetyl-D-glucosamine degradation
- D-mannose-6-phosphate <=> D-fructose-6-phosphate in the cytosol. D-mannose-6-phosphate aldose-ketose-isomerase (EC 5.3.1.8), encoded by KDHFCO_09275.
- D-mannose-6-phosphate <=> 6-O-phosphonato-beta-D-fructofuranose in the cytosol. D-mannose-6-phosphate aldose-ketose-isomerase (EC 5.3.1.8), encoded by KDHFCO_09275.

urea degradation I
- ATP + H2CO3 + Urea => Phosphate + H+ + ADP + Allophanate in the cytosol. Urea:carbon-dioxide ligase (ADP-forming) (EC 6.3.4.6, 3.5.1.45), encoded by KDHFCO_05715.
- H2O + CO2 + ATP + Urea => Phosphate + 2 H+ + ADP + Allophanate in the cytosol. Urea carboxylase (EC 6.3.4.6, 3.5.1.45), encoded by KDHFCO_05715.

L-cysteine degradation II
- H2O + L-Cysteine => H+ + Pyruvate + NH3 + H2S in the cytosol. L-Cysteine hydrogen-sulfide-lyase (deaminating; pyruvate-forming) (EC 4.4.1.1, 4.2.1.15), encoded by KDHFCO_00490 or KDHFCO_09215 or KDHFCO_11355.

phenylacetate degradation I (aerobic)
- CoA + 3-Oxoadipyl-CoA => Acetyl-CoA + Succinyl-CoA in the cytosol. Succinyl-CoA:acetyl-CoA C-acyltransferase (EC 2.3.1.9, 2.3.1.16), encoded by KDHFCO_04870.
- NAD + (2R)-3-hydroxy-2-methylpropanoate <=> H+ + NADH + (2S)-2-methyl-3-oxopropanoate in the cytosol. 3-Hydroxy-2-methylpropanoate:NAD+ oxidoreductase (EC 1.1.1.31), encoded by KDHFCO_12975.

benzoyl-CoA degradation I (aerobic)
- CoA + 3-Oxoadipyl-CoA => Acetyl-CoA + Succinyl-CoA in the cytosol. Succinyl-CoA:acetyl-CoA C-acyltransferase (EC 2.3.1.9, 2.3.1.16), encoded by KDHFCO_04870.
- NAD + (2R)-3-hydroxy-2-methylpropanoate <=> H+ + NADH + (2S)-2-methyl-3-oxopropanoate in the cytosol. 3-Hydroxy-2-methylpropanoate:NAD+ oxidoreductase (EC 1.1.1.31), encoded by KDHFCO_12975.

3-oxoadipate degradation
- CoA + 3-Oxoadipyl-CoA => Acetyl-CoA + Succinyl-CoA in the cytosol. Succinyl-CoA:acetyl-CoA C-acyltransferase (EC 2.3.1.9, 2.3.1.16), encoded by KDHFCO_04870.

4-methylcatechol degradation (ortho cleavage)
- CoA + 3-Oxoadipyl-CoA => Acetyl-CoA + Succinyl-CoA in the cytosol. Succinyl-CoA:acetyl-CoA C-acyltransferase (EC 2.3.1.9, 2.3.1.16), encoded by KDHFCO_04870.

L-cysteine degradation III
- 2-Oxoglutarate + L-Cysteine <=> L-Glutamate + Mercaptopyruvate in the cytosol. L-Cysteine:2-oxoglutarate aminotransferase (EC 2.6.1.1), encoded by KDHFCO_00365 or KDHFCO_00920 or KDHFCO_10455.

L-cysteine biosynthesis VIII (Thermococcus kodakarensis)
- O-Acetyl-L-serine + H2S => Acetate + L-Cysteine in the cytosol. O3-acetyl-L-serine:hydrogen-sulfide 2-amino-2-carboxyethyltransferase (EC 2.5.1.47), encoded by KDHFCO_02640 or KDHFCO_09210.

putrescine degradation IV
- 2 H+ + NADH + beta-Alanine <=> H2O + NAD + 3-Aminopropanal in the cytosol. 3-aminopropanal:NAD+ oxidoreductase (EC 1.2.1.3, 1.1.1.70), encoded by KDHFCO_12640.
- H2O + NAD + 4-Aminobutanal => 2 H+ + NADH + GABA in the cytosol. 4-aminobutanal:NAD+ 1-oxidoreductase (EC 1.2.1.3, 1.1.1.70), encoded by KDHFCO_12640.

putrescine degradation V
- 2 H+ + NADH + beta-Alanine <=> H2O + NAD + 3-Aminopropanal in the cytosol. 3-aminopropanal:NAD+ oxidoreductase (EC 1.2.1.3, 1.1.1.70), encoded by KDHFCO_12640.
- H2O + NAD + 4-Aminobutanal => 2 H+ + NADH + GABA in the cytosol. 4-aminobutanal:NAD+ 1-oxidoreductase (EC 1.2.1.3, 1.1.1.70), encoded by KDHFCO_12640.

2-methylcitrate cycle I
- H2O + Oxaloacetate + Propionyl-CoA => H+ + CoA + 2-Methylcitrate in the cytosol. propanoyl-CoA:oxaloacetate C-propanoyltransferase (thioester-hydrolysing, 1-carboxyethyl-forming) (EC 2.3.3.5, 4.1.3.31), encoded by KDHFCO_03375.
- Methylisocitrate <=> H2O + cis-2-Methylaconitate in the cytosol. (2S,3R)-3-Hydroxybutane-1,2,3-tricarboxylate hydro-lyase (EC 4.2.1.99), encoded by KDHFCO_03380.

2-methylcitrate cycle II
- H2O + Oxaloacetate + Propionyl-CoA => H+ + CoA + 2-Methylcitrate in the cytosol. propanoyl-CoA:oxaloacetate C-propanoyltransferase (thioester-hydrolysing, 1-carboxyethyl-forming) (EC 2.3.3.5, 4.1.3.31), encoded by KDHFCO_03375.
- Methylisocitrate <=> H2O + cis-2-Methylaconitate in the cytosol. (2S,3R)-3-Hydroxybutane-1,2,3-tricarboxylate hydro-lyase (EC 4.2.1.99), encoded by KDHFCO_03380.

glycine biosynthesis I
- H2O + Glycine + 5-10-Methylenetetrahydrofolate <=> L-Serine + Tetrahydrofolate in the cytosol. 5,10-Methylenetetrahydrofolate:glycine hydroxymethyltransferase (EC 2.1.2.1), encoded by KDHFCO_02995.
- L-Serine + H4MPT => H2O + Glycine + 5,10-Methylenetetrahydromethanopterin in the cytosol. 5,10-methylenetetrahydromethanopterin:glycine hydroxymethyltransferase (EC 2.1.2.1), encoded by KDHFCO_02995.

glycine betaine degradation II (mammalian)
- H2O + Glycine + 5-10-Methylenetetrahydrofolate <=> L-Serine + Tetrahydrofolate in the cytosol. 5,10-Methylenetetrahydrofolate:glycine hydroxymethyltransferase (EC 2.1.2.1), encoded by KDHFCO_02995.
- L-Serine + H4MPT => H2O + Glycine + 5,10-Methylenetetrahydromethanopterin in the cytosol. 5,10-methylenetetrahydromethanopterin:glycine hydroxymethyltransferase (EC 2.1.2.1), encoded by KDHFCO_02995.

L-methionine salvage from L-homocysteine
- Homocysteine + 5-Methyltetrahydrofolate => L-Methionine + Tetrahydrofolate in the cytosol. 5-Methyltetrahydrofolate:L-homocysteine S-methyltransferase (EC 2.1.1.13), no gene assigned.
- 5-Methyltetrahydropteroyltri-L-glutamate + Selenohomocysteine <=> Tetrahydropteroyltri-L-glutamate + Selenomethionine in the cytosol. 5-methyltetrahydropteroyltri-L-glutamate:L-selenohomocysteine Se-methyltransferase (EC 2.1.1.14), encoded by KDHFCO_06390.

pyrimidine nucleobases salvage I
- PRPP + Uracil => PPi + H+ + UMP in the cytosol. UMP:diphosphate phospho-alpha-D-ribosyltransferase (EC 2.4.2.9), encoded by KDHFCO_04660 or KDHFCO_11335.

acridone alkaloid biosynthesis
- NH3 + Chorismate => H2O + H+ + Pyruvate + Anthranilate in the cytosol. chorismate pyruvate-lyase (amino-accepting; anthranilate-forming) (EC 4.1.3.27), encoded by KDHFCO_05410 and (KDHFCO_05415 or KDHFCO_06030).
- L-Glutamine + Chorismate => H+ + Pyruvate + L-Glutamate + Anthranilate in the cytosol. Chorismate pyruvate-lyase (amino-accepting) (EC 4.1.3.27), encoded by KDHFCO_05410 and (KDHFCO_05415 or KDHFCO_06030).

4-hydroxy-2(1H)-quinolone biosynthesis
- NH3 + Chorismate => H2O + H+ + Pyruvate + Anthranilate in the cytosol. chorismate pyruvate-lyase (amino-accepting; anthranilate-forming) (EC 4.1.3.27), encoded by KDHFCO_05410 and (KDHFCO_05415 or KDHFCO_06030).
- L-Glutamine + Chorismate => H+ + Pyruvate + L-Glutamate + Anthranilate in the cytosol. Chorismate pyruvate-lyase (amino-accepting) (EC 4.1.3.27), encoded by KDHFCO_05410 and (KDHFCO_05415 or KDHFCO_06030).

glycerol degradation II
- ATP + Glycerone => H+ + ADP + Glycerone-phosphate in the cytosol. ATP:glycerone phosphotransferase (EC 2.7.1.29), no gene assigned.

glycerol degradation V
- Phosphoenolpyruvate + Glycerone => Pyruvate + Glycerone-phosphate in the cytosol. Phosphoenolpyruvate:glycerone phosphotransferase (EC 2.7.1.121), encoded by (KDHFCO_01335 or KDHFCO_01350) and KDHFCO_01355 and KDHFCO_01360.

prenylated FMNH2 biosynthesis
- ATP + Choline => H+ + ADP + Phosphocholine in the cytosol. ATP:choline phosphotransferase (EC 2.7.1.32), encoded by KDHFCO_09380.

phosphatidylcholine resynthesis via glycerophosphocholine
- H2O + Glycerophosphocholine => H+ + Glycerol-3-phosphate + Choline in the cytosol. sn-Glycero-3-phosphocholine glycerophosphohydrolase (EC 3.1.4.2), encoded by KDHFCO_00410 or KDHFCO_09875.
- H2O + Glycerophosphoethanolamine => H+ + Glycerol-3-phosphate + Aminoethanol in the cytosol. sn-Glycero-3-phosphoethanolamine glycerophosphohydrolase (EC 3.1.4.2), encoded by KDHFCO_00410 or KDHFCO_09875.

phospholipid remodeling (phosphatidylethanolamine, yeast)
- H2O + Glycerophosphocholine => H+ + Glycerol-3-phosphate + Choline in the cytosol. sn-Glycero-3-phosphocholine glycerophosphohydrolase (EC 3.1.4.2), encoded by KDHFCO_00410 or KDHFCO_09875.
- H2O + Glycerophosphoethanolamine => H+ + Glycerol-3-phosphate + Aminoethanol in the cytosol. sn-Glycero-3-phosphoethanolamine glycerophosphohydrolase (EC 3.1.4.2), encoded by KDHFCO_00410 or KDHFCO_09875.

PRPP biosynthesis
- ATP + ribose-5-phosphate => H+ + AMP + PRPP in the cytosol. ATP:D-ribose-5-phosphate diphosphotransferase (EC 2.7.6.1), encoded by KDHFCO_09060 or KDHFCO_10585.
- ATP + alpha-D-Ribose 5-phosphate => H+ + AMP + PRPP in the cytosol. ATP:D-ribose-5-phosphate diphosphotransferase (EC 2.7.6.1), encoded by KDHFCO_09060 or KDHFCO_10585.

galactitol degradation
- ATP + D-Tagatose 6-phosphate => H+ + ADP + D-Tagatose 1,6-biphosphate in the cytosol. ATP:D-tagatose-6-phosphate 1-phosphotransferase (EC 2.7.1.11), encoded by KDHFCO_05860 or KDHFCO_08145.
- D-Tagatose 1,6-biphosphate <=> Glycerone-phosphate + Glyceraldehyde3-phosphate in the cytosol. D-tagatose 1,6-bisphosphate D-glyceraldehyde-3-phosphate-lyase (glycerone-phosphate-forming) (EC 4.1.2.40), encoded by KDHFCO_11230.

D-tagatose degradation
- D-Tagatose 1,6-biphosphate <=> Glycerone-phosphate + Glyceraldehyde3-phosphate in the cytosol. D-tagatose 1,6-bisphosphate D-glyceraldehyde-3-phosphate-lyase (glycerone-phosphate-forming) (EC 4.1.2.40), encoded by KDHFCO_11230.

pyrimidine ribonucleosides salvage III
- H2O + Uridine <=> Uracil + D-Ribose in the cytosol. Uridine ribohydrolase (EC 3.2.2.3), encoded by KDHFCO_08170.
- H2O + Uridine <=> Uracil + beta-D-Ribofuranose in the cytosol. Uridine ribohydrolase (EC 3.2.2.3), encoded by KDHFCO_08170.

canavanine biosynthesis
- ATP + Citrulline + L-Aspartate => PPi + 2 H+ + AMP + L-Argininosuccinate in the cytosol. L-Citrulline:L-aspartate ligase (AMP-forming) (EC 6.3.4.5), encoded by KDHFCO_00740.
- L-Argininosuccinate <=> L-Arginine + Fumarate in the cytosol. 2-(Nomega-L-arginino)succinate arginine-lyase (fumarate-forming) (EC 4.3.2.1), encoded by KDHFCO_00745.

lactose degradation III
- H2O + LACT => D-Glucose + Galactose in the cytosol. Lactose galactohydrolase (EC 3.2.1.23), encoded by KDHFCO_01005 or KDHFCO_02295 or KDHFCO_03965 or KDHFCO_05495 or KDHFCO_07585 or KDHFCO_09030.
- H2O + LACT => Galactose + ALPHA-D-GLUCOSE in the cytosol. Lactose galactohydrolase (EC 3.2.1.23), encoded by KDHFCO_01005 or KDHFCO_02295 or KDHFCO_03965 or KDHFCO_05495 or KDHFCO_07585 or KDHFCO_09030.

L-histidine degradation IV
- 2-Oxoglutarate + L-Histidine <=> L-Glutamate + Imidazole pyruvate in the cytosol. L-histidine:2-oxoglutarate aminotransferase (EC 2.6.1.38), encoded by KDHFCO_06795.

imidazole-lactate degradation
- 2-Oxoglutarate + L-Histidine <=> L-Glutamate + Imidazole pyruvate in the cytosol. L-histidine:2-oxoglutarate aminotransferase (EC 2.6.1.38), encoded by KDHFCO_06795.

cannabinoid biosynthesis
- ATP + CoA + Butyrate => PPi + H+ + AMP + Butyryl-CoA in the cytosol. Butanoate:CoA ligase (AMP-forming) (EC 6.2.1.2, 6.2.1.3), encoded by KDHFCO_09475.

formaldehyde oxidation VII (THF pathway)
- NADP + 5-10-Methylenetetrahydrofolate <=> NADPH + 5-10-Methenyltetrahydrofolate in the cytosol. 5,10-methylenetetrahydrofolate:NADP+ oxidoreductase (EC 1.5.1.5), encoded by KDHFCO_08795.
- H2O + 5-10-Methenyltetrahydrofolate <=> H+ + 10-Formyltetrahydrofolate in the cytosol. 5,10-Methenyltetrahydrofolate 5-hydrolase(decyclizing) (EC 3.5.4.9), encoded by KDHFCO_08795.

aldoxime degradation
- H2O + Nicotinamide => NH3 + Niacin in the cytosol. Nicotinamide amidohydrolase (EC 3.5.1.19), encoded by KDHFCO_00935.

CMP-2-keto-3-deoxy-D-glycero-D-galacto-nononate biosynthesis
- ATP + D-Mannose => H+ + ADP + D-mannose-6-phosphate in the cytosol. ATP:D-mannose 6-phosphotransferase (EC 2.7.1.7), encoded by KDHFCO_11945.

L-citrulline degradation
- Carbamoylphosphate + Ornithine => Phosphate + H+ + Citrulline in the cytosol. Carbamoyl-phosphate:L-ornithine carbamoyltransferase (EC 2.1.3.3), encoded by KDHFCO_09115 or KDHFCO_12000.

S-methyl-5'-thioadenosine degradation IV
- H2O + 5-Methylthioadenosine <=> Adenine + 5-Methylthio-D-ribose in the cytosol. Methylthioadenosine methylthioribohydrolase (EC 3.2.2.9, 3.2.2.16), encoded by KDHFCO_10710.

S-methyl-5'-thioadenosine degradation I
- H2O + 5-Methylthioadenosine <=> Adenine + 5-Methylthio-D-ribose in the cytosol. Methylthioadenosine methylthioribohydrolase (EC 3.2.2.9, 3.2.2.16), encoded by KDHFCO_10710.

aminopropanol phosphate biosynthesis II
- NAD + L-Threonine => H+ + NADH + L-2-Amino-acetoacetate in the cytosol. L-Threonine:NAD+ oxidoreductase (EC 1.1.1.103), encoded by KDHFCO_12640.

L-threonine degradation II
- NAD + L-Threonine => H+ + NADH + L-2-Amino-acetoacetate in the cytosol. L-Threonine:NAD+ oxidoreductase (EC 1.1.1.103), encoded by KDHFCO_12640.

UDP-beta-L-arabinose biosynthesis I (from UDP-alpha-D-xylose)
- UDP-L-arabinose <=> UDP-xylose in the cytosol. UDP-L-arabinose 4-epimerase (EC 5.1.3.5), encoded by KDHFCO_11600.

Rapoport-Luebering glycolytic shunt
- H2O + DPG => Phosphate + 2 H+ + 3-Phosphoglycerate in the cytosol. 2,3-bisphospho-D-glycerate 2-phosphohydrolase (EC 5.4.2.11, 3.1.3.13), encoded by KDHFCO_01880.
- 2-Phospho-D-glycerate <=> 3-Phosphoglycerate in the cytosol. 2-Phospho-D-glycerate 2,3-phosphomutase (EC 5.4.2.11, 3.1.3.13), encoded by KDHFCO_01880.

4-deoxy-L-threo-hex-4-enopyranuronate degradation
- NAD + 2-keto-3-deoxygluconate <=> H+ + NADH + 2,5-Diketo-3-deoxy-D-gluconate in the cytosol. 2-Dehydro-3-deoxy-D-gluconate:NAD+ 5-oxidoreductase (EC 1.1.1.125), no gene assigned.

3,6-anhydro-alpha-L-galactopyranose degradation
- NAD + 2-keto-3-deoxygluconate <=> H+ + NADH + 2,5-Diketo-3-deoxy-D-gluconate in the cytosol. 2-Dehydro-3-deoxy-D-gluconate:NAD+ 5-oxidoreductase (EC 1.1.1.125), no gene assigned.

2-deoxy-D-glucose 6-phosphate degradation
- NAD + 2-keto-3-deoxygluconate <=> H+ + NADH + 2,5-Diketo-3-deoxy-D-gluconate in the cytosol. 2-Dehydro-3-deoxy-D-gluconate:NAD+ 5-oxidoreductase (EC 1.1.1.125), no gene assigned.
- NAD + 2-Deoxy-D-gluconate <=> H+ + NADH + 3-Dehydro-2-deoxy-D-gluconate in the cytosol. 2-deoxy-D-gluconate 3-dehydrogenase (EC 1.1.1.125), encoded by KDHFCO_09250.

methylamine degradation II
- ATP + L-Glutamate + Methanamine => Phosphate + H+ + ADP + N5-Methyl-L-glutamine in the cytosol. L-Glutamate:methylamine ligase (ADP-forming) (EC 6.3.4.12), encoded by KDHFCO_12920.

myo-inositol degradation I
- DKHP <=> Glycerone-phosphate + 3-Oxopropanoate in the cytosol. 2-Deoxy-5-keto-D-gluconic acid 6-phosphate Dihydroxyacetone phosphate-lyase (EC 4.1.2.29), encoded by KDHFCO_11230.

D-arabitol degradation
- ATP + D-Lyxulose => H+ + ADP + D-Xylulose5-phosphate in the cytosol. ATP:D-xylulose 5-phosphotransferase (EC 2.7.1.17), encoded by KDHFCO_12840.

xylitol degradation
- NAD + Xylitol <=> H+ + NADH + D-Lyxulose in the cytosol. Xylitol:NAD+ 2-oxidoreductase (D-xylulose-forming) (EC 1.1.1.9), encoded by KDHFCO_08515.
- ATP + D-Lyxulose => H+ + ADP + D-Xylulose5-phosphate in the cytosol. ATP:D-xylulose 5-phosphotransferase (EC 2.7.1.17), encoded by KDHFCO_12840.

D-xylose degradation I
- ATP + D-Lyxulose => H+ + ADP + D-Xylulose5-phosphate in the cytosol. ATP:D-xylulose 5-phosphotransferase (EC 2.7.1.17), encoded by KDHFCO_12840.

L-histidine degradation III
- H2O + 5-10-Methenyltetrahydrofolate <=> H+ + 10-Formyltetrahydrofolate in the cytosol. 5,10-Methenyltetrahydrofolate 5-hydrolase(decyclizing) (EC 3.5.4.9), encoded by KDHFCO_08795.

tetrahydrofolate salvage from 5,10-methenyltetrahydrofolate
- H2O + 5-10-Methenyltetrahydrofolate <=> H+ + 10-Formyltetrahydrofolate in the cytosol. 5,10-Methenyltetrahydrofolate 5-hydrolase(decyclizing) (EC 3.5.4.9), encoded by KDHFCO_08795.
- 10-Formyltetrahydrofolate + GAR <=> H+ + Tetrahydrofolate + N-Formyl-GAR in the cytosol. 10-Formyltetrahydrofolate:5'-phosphoribosylglycinamide formyltransferase (EC 2.1.2.2), encoded by KDHFCO_05170.

geranyl diphosphate biosynthesis
- Isopentenyldiphosphate + DMAPP <=> PPi + H+ + Geranyldiphosphate in the cytosol. Dimethylallyl-diphosphate:isopentenyl-diphosphate (EC 2.5.1.1), encoded by KDHFCO_08770.

trans, trans-farnesyl diphosphate biosynthesis
- Isopentenyldiphosphate + DMAPP <=> PPi + H+ + Geranyldiphosphate in the cytosol. Dimethylallyl-diphosphate:isopentenyl-diphosphate (EC 2.5.1.1), encoded by KDHFCO_08770.
- Isopentenyldiphosphate + Geranyldiphosphate => PPi + H+ + Farnesyldiphosphate in the cytosol. Geranyl-diphosphate:isopentenyl-diphosphate geranyltrans-transferase (EC 2.5.1.10), encoded by KDHFCO_08770.

(3S)-linalool biosynthesis
- Isopentenyldiphosphate + DMAPP <=> PPi + H+ + Geranyldiphosphate in the cytosol. Dimethylallyl-diphosphate:isopentenyl-diphosphate (EC 2.5.1.1), encoded by KDHFCO_08770.

linalool biosynthesis I
- Isopentenyldiphosphate + DMAPP <=> PPi + H+ + Geranyldiphosphate in the cytosol. Dimethylallyl-diphosphate:isopentenyl-diphosphate (EC 2.5.1.1), encoded by KDHFCO_08770.

ipsdienol biosynthesis
- Isopentenyldiphosphate + DMAPP <=> PPi + H+ + Geranyldiphosphate in the cytosol. Dimethylallyl-diphosphate:isopentenyl-diphosphate (EC 2.5.1.1), encoded by KDHFCO_08770.

viridicatumtoxin biosynthesis
- Isopentenyldiphosphate + DMAPP <=> PPi + H+ + Geranyldiphosphate in the cytosol. Dimethylallyl-diphosphate:isopentenyl-diphosphate (EC 2.5.1.1), encoded by KDHFCO_08770.

(3R)-linalool biosynthesis
- Isopentenyldiphosphate + DMAPP <=> PPi + H+ + Geranyldiphosphate in the cytosol. Dimethylallyl-diphosphate:isopentenyl-diphosphate (EC 2.5.1.1), encoded by KDHFCO_08770.

taurine biosynthesis I
- H+ + L-Cysteate => CO2 + Taurine in the cytosol. 3-Sulfo-L-alanine carboxy-lyase (taurine-forming) (EC 4.1.1.15), encoded by KDHFCO_06145.

taurine degradation III
- 2-Oxoglutarate + Taurine => L-Glutamate + Sulfoacetaldehyde in the cytosol. Taurine:2-oxoglutarate aminotransferase (EC 2.6.1.55), encoded by KDHFCO_09125.

vitamin B6 degradation
- Pyruvate + PM <=> Pyridoxal + L-Alanine in the cytosol. Pyridoxamine:pyruvate aminotransferase (EC 2.6.1.30), encoded by KDHFCO_02425.

bacilysin biosynthesis
- Chorismate => Prephenate in the cytosol. Chorismate pyruvatemutase (EC 5.4.99.5), encoded by KDHFCO_09950.

4-aminobenzoate biosynthesis
- L-Glutamine + Chorismate <=> L-Glutamate + ADC in the cytosol. chorismate:L-glutamine aminotransferase (EC 2.6.1.85, 6.3.5.8), encoded by (KDHFCO_05410 or KDHFCO_06035) and (KDHFCO_05415 or KDHFCO_06030).
- ADC => H+ + Pyruvate + ABEE in the cytosol. 4-amino-4-deoxychorismate pyruvate-lyase (EC 4.1.3.38), encoded by KDHFCO_06035.

chloramphenicol biosynthesis
- L-Glutamine + Chorismate <=> L-Glutamate + ADC in the cytosol. chorismate:L-glutamine aminotransferase (EC 2.6.1.85, 6.3.5.8), encoded by (KDHFCO_05410 or KDHFCO_06035) and (KDHFCO_05415 or KDHFCO_06030).

2,3-dihydroxybenzoate biosynthesis
- Chorismate <=> Isochorismate in the cytosol. Chorismate hydroxymutase (EC 5.4.4.2), encoded by KDHFCO_09455.

salicylate biosynthesis I
- Chorismate <=> Isochorismate in the cytosol. Chorismate hydroxymutase (EC 5.4.4.2), encoded by KDHFCO_09455.

salicylate biosynthesis II
- Chorismate <=> Isochorismate in the cytosol. Chorismate hydroxymutase (EC 5.4.4.2), encoded by KDHFCO_09455.

3-dimethylallyl-4-hydroxybenzoate biosynthesis
- NAD + Prephenate => CO2 + NADH + p-hydroxyphenylpyruvate in the cytosol. Prephenate:NAD+ oxidoreductase(decarboxylating) (EC 1.3.1.12), encoded by KDHFCO_09965.

D-gluconate degradation
- ATP + GLCN => H+ + ADP + 6-Phospho-D-gluconate in the cytosol. ATP:D-Gluconate 6-phosphotransferase (EC 2.7.1.12), encoded by KDHFCO_12840.

L-idonate degradation
- ATP + GLCN => H+ + ADP + 6-Phospho-D-gluconate in the cytosol. ATP:D-Gluconate 6-phosphotransferase (EC 2.7.1.12), encoded by KDHFCO_12840.

sorbitol biosynthesis II
- ATP + GLCN => H+ + ADP + 6-Phospho-D-gluconate in the cytosol. ATP:D-Gluconate 6-phosphotransferase (EC 2.7.1.12), encoded by KDHFCO_12840.

D-galactarate degradation I
- H+ + Tartronate semialdehyde + NADH => NAD + Glycerate in the cytosol. (R)-Glycerate:NAD+ oxidoreductase (EC 1.1.1.60), encoded by KDHFCO_12975.
- H+ + Tartronate semialdehyde + NADPH => NADP + Glycerate in the cytosol. (R)-Glycerate:NADP+ oxidoreductase (EC 1.1.1.60), encoded by KDHFCO_12975.

D-glucarate degradation I
- H+ + Tartronate semialdehyde + NADH => NAD + Glycerate in the cytosol. (R)-Glycerate:NAD+ oxidoreductase (EC 1.1.1.60), encoded by KDHFCO_12975.
- H+ + Tartronate semialdehyde + NADPH => NADP + Glycerate in the cytosol. (R)-Glycerate:NADP+ oxidoreductase (EC 1.1.1.60), encoded by KDHFCO_12975.

3-dehydroquinate biosynthesis I
- H2O + Phosphoenolpyruvate + D-Erythrose4-phosphate => Phosphate + DAHP in the cytosol. Phosphoenolpyruvate:D-erythrose-4-phosphate C-(1-carboxyvinyl)transferase (phosphate hydrolysing, 2-carboxy-2-oxoethyl-forming) (EC 2.5.1.54, 4.1.2.15), encoded by KDHFCO_00660 or KDHFCO_06400.
- DAHP => Phosphate + 5-Dehydroquinate in the cytosol. 2-Dehydro-3-deoxy-D-arabino-heptonate 7-phosphate phosphate-lyase (cyclyzing) (EC 4.2.3.4, 4.6.1.3), encoded by KDHFCO_10030.

androgen biosynthesis
- NADP + Testosterone <=> H+ + NADPH + Androstenedione in the cytosol. Testosterone:NADP+ 17-oxidoreductase (EC 1.1.1.64), encoded by KDHFCO_01455 or KDHFCO_01865 or KDHFCO_06540 or KDHFCO_10675.

backdoor pathway of androgen biosynthesis
- NADP + Testosterone <=> H+ + NADPH + Androstenedione in the cytosol. Testosterone:NADP+ 17-oxidoreductase (EC 1.1.1.64), encoded by KDHFCO_01455 or KDHFCO_01865 or KDHFCO_06540 or KDHFCO_10675.

11-oxyandrogens biosynthesis
- NADP + Testosterone <=> H+ + NADPH + Androstenedione in the cytosol. Testosterone:NADP+ 17-oxidoreductase (EC 1.1.1.64), encoded by KDHFCO_01455 or KDHFCO_01865 or KDHFCO_06540 or KDHFCO_10675.

shikimate degradation II
- NAD + Quinate <=> H+ + NADH + 5-Dehydroquinate in the cytosol. L-quinate:NAD+ 3-oxidoreductase (EC 1.1.1.282), encoded by KDHFCO_10035.

L-lysine degradation XI (mammalian)
- 2-Oxoglutarate + L-2-Aminoadipate <=> L-Glutamate + 2-Oxoadipate in the cytosol. L-2-Aminoadipate:2-oxoglutarate aminotransferase (EC 2.6.1.39), encoded by KDHFCO_00365 or KDHFCO_10455.

scopoletin biosynthesis
- S-Adenosyl-L-methionine + Caffeoyl-CoA <=> H+ + S-Adenosyl-homocysteine + Feruloyl-CoA in the cytosol. S-Adenosyl-L-methionine:caffeoyl-CoA 3-O-methyltransferase (EC 2.1.1.104), encoded by KDHFCO_09870.
- S-Adenosyl-L-methionine + 5-Hydroxyferuloyl-CoA <=> 2 H+ + S-Adenosyl-homocysteine + Sinapoyl-CoA in the cytosol. S-adenosyl-L-methionine:caffeoyl-CoA 3-O-methyltransferase (EC 2.1.1.104), encoded by KDHFCO_09870.

phenylpropanoids methylation (ice plant)
- S-Adenosyl-L-methionine + Caffeoyl-CoA <=> H+ + S-Adenosyl-homocysteine + Feruloyl-CoA in the cytosol. S-Adenosyl-L-methionine:caffeoyl-CoA 3-O-methyltransferase (EC 2.1.1.104), encoded by KDHFCO_09870.
- S-Adenosyl-L-methionine + 5-Hydroxyferuloyl-CoA <=> 2 H+ + S-Adenosyl-homocysteine + Sinapoyl-CoA in the cytosol. S-adenosyl-L-methionine:caffeoyl-CoA 3-O-methyltransferase (EC 2.1.1.104), encoded by KDHFCO_09870.

ferrichrome A biosynthesis
- H2O + Acetyl-CoA + Acetoacetyl-CoA => H+ + CoA + HMG-CoA in the cytosol. acetyl-CoA:acetoacetyl-CoA C-acetyltransferase (thioester-hydrolysing, carboxymethyl-forming) (EC 2.3.3.10, 4.1.3.5), encoded by KDHFCO_04865.

methyl phomopsenoate biosynthesis
- Isopentenyldiphosphate + Geranyldiphosphate => PPi + H+ + Farnesyldiphosphate in the cytosol. Geranyl-diphosphate:isopentenyl-diphosphate geranyltrans-transferase (EC 2.5.1.10), encoded by KDHFCO_08770.
- Isopentenyldiphosphate + Farnesyldiphosphate => PPi + H+ + Geranylgeranyl diphosphate in the cytosol. trans,trans-Farnesyl-diphosphate:isopentenyl-diphosphate farnesyltranstransferase (EC 2.5.1.29), encoded by KDHFCO_08770.

glucose degradation (oxidative)
- NADH + 6-Phospho-2-dehydro-D-gluconate => NAD + 6-Phospho-D-gluconate in the cytosol. 6-Phospho-2-dehydro-D-gluconate:NAD+ 2-oxidoreductase (EC 1.1.1.43), encoded by KDHFCO_12975.
- NADPH + 6-Phospho-2-dehydro-D-gluconate => NADP + 6-Phospho-D-gluconate in the cytosol. 6-phospho-D-gluconate:NADP+ 2-oxidoreductase (EC 1.1.1.43), encoded by KDHFCO_12975.

Entner-Doudoroff shunt
- 6-Phospho-D-gluconate => H2O + 2-Keto-3-deoxy-6-phosphogluconate in the cytosol. 6-Phospho-D-gluconate hydro-lyase(2-dehydro-3-deoxy-6-phospho-D-gluconate-forming) (EC 4.2.1.12), encoded by KDHFCO_06695.
- 6-Phospho-D-gluconate => H2O + 2-Dehydro-3-deoxy-D-galactonate 6-phosphate in the cytosol. 6-Phospho-D-gluconate hydro-lyase(2-dehydro-3-deoxy-6-phospho-D-gluconate-forming) (EC 4.2.1.12), encoded by KDHFCO_06695.

geranylgeranyl diphosphate biosynthesis
- Isopentenyldiphosphate + Farnesyldiphosphate => PPi + H+ + Geranylgeranyl diphosphate in the cytosol. trans,trans-Farnesyl-diphosphate:isopentenyl-diphosphate farnesyltranstransferase (EC 2.5.1.29), encoded by KDHFCO_08770.

fusicoccin A biosynthesis
- Isopentenyldiphosphate + Farnesyldiphosphate => PPi + H+ + Geranylgeranyl diphosphate in the cytosol. trans,trans-Farnesyl-diphosphate:isopentenyl-diphosphate farnesyltranstransferase (EC 2.5.1.29), encoded by KDHFCO_08770.

plaunotol biosynthesis
- Isopentenyldiphosphate + Farnesyldiphosphate => PPi + H+ + Geranylgeranyl diphosphate in the cytosol. trans,trans-Farnesyl-diphosphate:isopentenyl-diphosphate farnesyltranstransferase (EC 2.5.1.29), encoded by KDHFCO_08770.